One subsystem of iCN718 strain model 1100841.3, a genome-scale metabolic model of Acinetobacter baumannii strain 1100841.3: 5 reactions and 4 genes.

1. OGDE1
   2 Oxoadipate + Lipoamide C8H15NOS2 → S-Glutaryldihydrolipoamide + CO2  (cytosol)
   Genes: ABAYE0780

2. Glutaryl CoAdihydrolipoamide S succinyltransferase, EC 2.3.1.61
   S-Glutaryldihydrolipoamide + Coenzyme A ⇌ Dihydrolipoamide C8H17NOS2 + Glutaryl-CoA mitochondria  (cytosol)
   Genes: ABAYE0781

3. GCDH
   Glutaryl-CoA mitochondria ⇌ Crotonoyl-CoA + CO2  (cytosol)
   Genes: ABAYE3097

4. ABSD
   L-Lysine + Nicotinamide adenine dinucleotide phosphate - reduced + O2 ⇌ Nicotinamide adenine dinucleotide phosphate + Nhlys  (cytosol)
   Genes: ABAYE1094

5. ALDH_1
   H2O + (S)-Methylmalonate semialdehyde + Nicotinamide adenine dinucleotide ⇌ 2 H+ + Methylmalonate + Nicotinamide adenine dinucleotide - reduced  (cytosol)

Genes: ABAYE0780, ABAYE0781, ABAYE3097, ABAYE1094

Subsystem: Lysine degradation